A KEGG organism pathway
Organism: Escherichia coli O104:H4 2011C-3493 (EAEC) (Prokaryotes > Bacteria > Enterobacteria > Escherichia)
Derived from the reference map by orthology, which does not show that the pathway is active here.

Reaction sequence 1 (genes listed for only part of it)
Step 1: GTP => Formamidopyrimidine nucleoside triphosphate. GTP + H2O <=> Formamidopyrimidine nucleoside triphosphate (R00428, EC 3.5.4.16). Catalysed by GTP cyclohydrolase IA: folE (O3K_08680).
Step 2: Formamidopyrimidine nucleoside triphosphate => 2,5-Diaminopyrimidine nucleoside triphosphate. Formamidopyrimidine nucleoside triphosphate + H2O <=> 2,5-Diaminopyrimidine nucleoside triphosphate + Formate (R05046, EC 3.5.4.16). Catalysed by GTP cyclohydrolase IA: folE.
Step 3: 2,5-Diaminopyrimidine nucleoside triphosphate <=> 2,5-Diamino-6-(5'-triphosphoryl-3',4'-trihydroxy-2'-oxopentyl)-amino-4-oxopyrimidine (R05048, EC 3.5.4.16). Catalysed by GTP cyclohydrolase IA: folE.
Step 4: 2,5-Diamino-6-(5'-triphosphoryl-3',4'-trihydroxy-2'-oxopentyl)-amino-4-oxopyrimidine => 7,8-Dihydroneopterin 3'-triphosphate. 7,8-Dihydroneopterin 3'-triphosphate + H2O <=> 2,5-Diamino-6-(5'-triphosphoryl-3',4'-trihydroxy-2'-oxopentyl)-amino-4-oxopyrimidine (R04639, EC 3.5.4.16). Catalysed by GTP cyclohydrolase IA: folE.
Step 5: 7,8-Dihydroneopterin 3'-triphosphate => Dihydroneopterin phosphate. 7,8-Dihydroneopterin 3'-triphosphate + H2O <=> Dihydroneopterin phosphate + Diphosphate (R04638, EC 3.6.1.67). Catalysed by dihydroneopterin triphosphate diphosphatase: nudB (O3K_10605).
Step 6: Dihydroneopterin phosphate => 7,8-Dihydroneopterin. Reaction R04621. No gene is listed for this step.
- Alternative to steps 5-6: 7,8-Dihydroneopterin 3'-triphosphate => 7,8-Dihydroneopterin. 7,8-Dihydroneopterin 3'-triphosphate + 3 H2O <=> 7,8-Dihydroneopterin + 3 Orthophosphate (R04620, EC 3.1.3.1). Catalysed by alkaline phosphatase: O3K_19595.
Step 7: 7,8-Dihydroneopterin => 6-(Hydroxymethyl)-7,8-dihydropterin. 7,8-Dihydroneopterin <=> Glycolaldehyde + 6-(Hydroxymethyl)-7,8-dihydropterin (R03504, EC 4.1.2.25). Catalysed by 7,8-dihydroneopterin aldolase/epimerase/oxygenase: folB (O3K_03660).
Step 8: 6-(Hydroxymethyl)-7,8-dihydropterin => 6-Hydroxymethyl-7,8-dihydropterin diphosphate. ATP + 6-(Hydroxymethyl)-7,8-dihydropterin <=> AMP + 6-Hydroxymethyl-7,8-dihydropterin diphosphate (R03503, EC 2.7.6.3). Catalysed by 2-amino-4-hydroxy-6-hydroxymethyldihydropteridine diphosphokinase: O3K_20855.
Step 9: From the product of step 7: 6-(Hydroxymethyl)-7,8-dihydropterin => Dihydropteroate. 6-(Hydroxymethyl)-7,8-dihydropterin + 4-Aminobenzoate <=> Dihydropteroate + H2O (R03066, EC 2.5.1.15). Catalysed by dihydropteroate synthase: folP (O3K_03055); dihydropteroate synthase type 2: O3K_00470; dihydropteroate synthase type 1: O3K_00495.
Step 10: From the product of step 8: 6-Hydroxymethyl-7,8-dihydropterin diphosphate => Dihydropteroate. 6-Hydroxymethyl-7,8-dihydropterin diphosphate + 4-Aminobenzoate <=> Diphosphate + Dihydropteroate (R03067, EC 2.5.1.15). Catalysed by dihydropteroate synthase: folP; dihydropteroate synthase type 2: O3K_00470; dihydropteroate synthase type 1: O3K_00495.
Step 11: Dihydropteroate => Dihydrofolate. ATP + Dihydropteroate + L-Glutamate <=> ADP + Orthophosphate + Dihydrofolate (R02237, EC 6.3.2.12, 6.3.2.17). Catalysed by dihydrofolate synthase / folylpolyglutamate synthase: O3K_07920.
Step 12: Dihydrofolate <=> Tetrahydrofolate. Tetrahydrofolate + NAD+ <=> Dihydrofolate + NADH + H+ (R00936, EC 1.5.1.3). Catalysed by dihydrofolate reductase: folA (O3K_21305); dihydromonapterin reductase / dihydrofolate reductase: O3K_12205; dihydrofolate reductase (trimethoprim resistance protein): O3K_00505. Alternatively: Tetrahydrofolate + NADP+ <=> Dihydrofolate + NADPH + H+ (R00939, EC 1.5.1.3). Catalysed by dihydrofolate reductase: folA; dihydromonapterin reductase / dihydrofolate reductase: O3K_12205; dihydrofolate reductase (trimethoprim resistance protein): O3K_00505.

Reaction sequence 2
Step 1: GTP => Formamidopyrimidine nucleoside triphosphate. Reaction R00428 (folE), as in step 1 of reaction sequence 1.
Step 2: Formamidopyrimidine nucleoside triphosphate => 2,5-Diaminopyrimidine nucleoside triphosphate. Reaction R05046 (folE), as in step 2 of reaction sequence 1.
Step 3: 2,5-Diaminopyrimidine nucleoside triphosphate => 2,5-Diamino-6-(5'-triphosphoryl-3',4'-trihydroxy-2'-oxopentyl)-amino-4-oxopyrimidine. Reaction R05048 (folE), as in step 3 of reaction sequence 1.
Step 4: 2,5-Diamino-6-(5'-triphosphoryl-3',4'-trihydroxy-2'-oxopentyl)-amino-4-oxopyrimidine => 7,8-Dihydroneopterin 3'-triphosphate. Reaction R04639 (folE), as in step 4 of reaction sequence 1.
Step 5: 7,8-Dihydroneopterin 3'-triphosphate => 6-Carboxy-5,6,7,8-tetrahydropterin. 7,8-Dihydroneopterin 3'-triphosphate + H2O <=> 6-Carboxy-5,6,7,8-tetrahydropterin + Acetaldehyde + Triphosphate (R09959, EC 4.1.2.50). Catalysed by 6-pyruvoyltetrahydropterin/6-carboxytetrahydropterin synthase: O3K_05695.
Step 6: 6-Carboxy-5,6,7,8-tetrahydropterin => 7-Carboxy-7-carbaguanine. 6-Carboxy-5,6,7,8-tetrahydropterin <=> 7-Carboxy-7-carbaguanine + Ammonia (R10002, EC 4.3.99.3). Catalysed by 7-carboxy-7-deazaguanine synthase: O3K_05635.
Step 7: 7-Carboxy-7-carbaguanine => 7-Cyano-7-carbaguanine. 2 ATP + Ammonia + 7-Carboxy-7-carbaguanine <=> 2 AMP + 2 Diphosphate + 7-Cyano-7-carbaguanine (R09978, EC 6.3.4.20). Catalysed by 7-cyano-7-deazaguanine synthase: O3K_19270.
Step 8: 7-Cyano-7-carbaguanine => 7-Aminomethyl-7-carbaguanine. 7-Aminomethyl-7-carbaguanine + 2 NADP+ <=> 7-Cyano-7-carbaguanine + 2 NADPH + 2 H+ (R07605, EC 1.7.1.13). Catalysed by 7-cyano-7-deazaguanine reductase: queF (O3K_05525).

Reaction sequence 3
Step 1: GTP => (8S)-3',8-Cyclo-7,8-dihydroguanosine 5'-triphosphate. GTP + S-Adenosyl-L-methionine + Reduced acceptor <=> (8S)-3',8-Cyclo-7,8-dihydroguanosine 5'-triphosphate + 5'-Deoxyadenosine + L-Methionine + Acceptor (R09394, EC 4.1.99.22). Catalysed by GTP 3',8-cyclase: moaA (O3K_17450).
Step 2: (8S)-3',8-Cyclo-7,8-dihydroguanosine 5'-triphosphate => Precursor Z. (8S)-3',8-Cyclo-7,8-dihydroguanosine 5'-triphosphate + H2O <=> Precursor Z + Diphosphate (R11372, EC 4.6.1.17). Catalysed by cyclic pyranopterin monophosphate synthase: moaC (O3K_17440).
Step 3: Precursor Z => Molybdopterin. Precursor Z + 2 Thiocarboxy-[sulfur-carrier protein] <=> Molybdopterin + 2 Sulfur-carrier protein (R09395, EC 2.8.1.12). Catalysed by molybdopterin synthase catalytic subunit: moaE (O3K_17430).
Step 4: Molybdopterin => Adenylated molybdopterin. ATP + Molybdopterin <=> Diphosphate + Adenylated molybdopterin (R09726, EC 2.7.7.75). Catalysed by molybdopterin adenylyltransferase: O3K_17445; molybdopterin adenylyltransferase: mogA (O3K_21495).
Step 5: Adenylated molybdopterin => Molybdoenzyme molybdenum cofactor. Adenylated molybdopterin + Molybdate <=> Molybdoenzyme molybdenum cofactor + AMP + H2O (R09735, EC 2.10.1.1). Catalysed by molybdopterin molybdotransferase: O3K_17210.

Further reactions
- GTP => 2,5-Diamino-6-(5-phospho-D-ribosylamino)pyrimidin-4(3H)-one. GTP + 4 H2O <=> Formate + 2,5-Diamino-6-(5-phospho-D-ribosylamino)pyrimidin-4(3H)-one + 2 Orthophosphate (R00425, EC 3.5.4.25). Catalysed by GTP cyclohydrolase II: ribA (O3K_13955).
- 7,8-Dihydroneopterin 3'-triphosphate => 6-Pyruvoyltetrahydropterin. 7,8-Dihydroneopterin 3'-triphosphate <=> 6-Pyruvoyltetrahydropterin + Triphosphate (R04286, EC 4.2.3.12). Catalysed by 6-pyruvoyltetrahydropterin/6-carboxytetrahydropterin synthase: O3K_05695.
- 7,8-Dihydroneopterin 3'-triphosphate <=> 7,8-Dihydromonapterin 3'-triphosphate (R11082, EC 5.1.99.7). Catalysed by D-erythro-7,8-dihydroneopterin triphosphate epimerase: folX (O3K_07980).
- 7,8-Dihydroneopterin => 7,8-Dihydroxanthopterin. 7,8-Dihydroneopterin + Oxygen <=> 7,8-Dihydroxanthopterin + Formate + Glycolaldehyde (R11037, EC 1.13.11.81). Catalysed by 7,8-dihydroneopterin aldolase/epimerase/oxygenase: folB.
- 7,8-Dihydroneopterin <=> 7,8-Dihydromonapterin (R11073, EC 5.1.99.8). Catalysed by 7,8-dihydroneopterin aldolase/epimerase/oxygenase: folB.
- 7,8-Dihydromonapterin => 5,6,7,8-Tetrahydromonapterin. 5,6,7,8-Tetrahydromonapterin + NADP+ <=> 7,8-Dihydromonapterin + NADPH + H+ (R11019, EC 1.5.1.50). Catalysed by dihydromonapterin reductase / dihydrofolate reductase: O3K_12205.
- Dihydrofolate <=> Folate. Dihydrofolate + NAD+ <=> Folate + NADH + H+ (R02235, EC 1.5.1.3). Catalysed by dihydrofolate reductase: folA; dihydrofolate reductase (trimethoprim resistance protein): O3K_00505.
- Folate => Tetrahydrofolate. Tetrahydrofolate + 2 NAD+ <=> Folate + 2 NADH + 2 H+ (R00937, EC 1.5.1.3). Catalysed by dihydrofolate reductase: folA; dihydrofolate reductase (trimethoprim resistance protein): O3K_00505.
- Tetrahydrofolate <=> THF-L-glutamate. ATP + Tetrahydrofolate + L-Glutamate <=> ADP + Orthophosphate + THF-L-glutamate (R00942, EC 6.3.2.17). Catalysed by dihydrofolate synthase / folylpolyglutamate synthase: O3K_07920.
- Folate => Tetrahydrofolate. Tetrahydrofolate + 2 NADP+ <=> Folate + 2 NADPH + 2 H+ (R00940, EC 1.5.1.3). Catalysed by dihydrofolate reductase: folA; dihydrofolate reductase (trimethoprim resistance protein): O3K_00505.
- Dihydrofolate <=> Folate. Dihydrofolate + NADP+ <=> Folate + NADPH + H+ (R02236, EC 1.5.1.3). Catalysed by dihydrofolate reductase: folA; dihydrofolate reductase (trimethoprim resistance protein): O3K_00505.
- 7,8-Dihydrobiopterin => Tetrahydrobiopterin. Tetrahydrobiopterin + NADP+ <=> 7,8-Dihydrobiopterin + NADPH + H+ (R11765, EC 1.5.1.3). Catalysed by dihydrofolate reductase: folA.
- Molybdoenzyme molybdenum cofactor => Guanylyl molybdenum cofactor. Molybdoenzyme molybdenum cofactor + GTP <=> Guanylyl molybdenum cofactor + Diphosphate (R11581, EC 2.7.7.77). Catalysed by molybdenum cofactor guanylyltransferase: mobA (O3K_24605).
- Molybdoenzyme molybdenum cofactor => Cytidylyl molybdenum cofactor. Molybdoenzyme molybdenum cofactor + CTP <=> Cytidylyl molybdenum cofactor + Diphosphate (R11582, EC 2.7.7.76). Catalysed by molybdenum cofactor cytidylyltransferase: O3K_05080.
- Chorismate => 4-Amino-4-deoxychorismate. Chorismate + L-Glutamine <=> 4-Amino-4-deoxychorismate + L-Glutamate (R01716, EC 2.6.1.85). Catalysed by para-aminobenzoate synthetase component II: O3K_02265; para-aminobenzoate synthetase component I: pabB (O3K_10890).
- 4-Amino-4-deoxychorismate => 4-Aminobenzoate. 4-Amino-4-deoxychorismate <=> 4-Aminobenzoate + Pyruvate (R05553, EC 4.1.3.38). Catalysed by 4-amino-4-deoxychorismate lyase: O3K_15080.
- THF-polyglutamate <=> THF-polyglutamate. ATP + THF-polyglutamate(n) + L-Glutamate <=> ADP + Orthophosphate + THF-polyglutamate(n+1) (R04241, EC 6.3.2.17). Catalysed by dihydrofolate synthase / folylpolyglutamate synthase: O3K_07920.

Compounds on the reference map, across all species
GTP; Tetrahydrofolate; 5-Phospho-alpha-D-ribose 1-diphosphate; 4-Hydroxybenzoate; Chorismate; Glycolaldehyde; Dihydrobiopterin; Tetrahydrobiopterin; Dihydrofolate; Folate; 4-Aminobenzoate; Sepiapterin; Dihydropteroate; 5,6,7,8-Tetrahydromethanopterin; 6-(Hydroxymethyl)-7,8-dihydropterin; 2,5-Diamino-6-(5-phospho-D-ribosylamino)pyrimidin-4(3H)-one; Pyrimidodiazepine; 7,8-Dihydrobiopterin; THF-polyglutamate; 6-Pyruvoyltetrahydropterin; 6-Lactoyl-5,6,7,8-tetrahydropterin; 6-Hydroxymethyl-7,8-dihydropterin diphosphate; 7,8-Dihydroneopterin; 7,8-Dihydroneopterin 3'-triphosphate; Formamidopyrimidine nucleoside triphosphate; 2,5-Diaminopyrimidine nucleoside triphosphate; Molybdopterin; Dihydroneopterin phosphate; Neopterin; 7,8-Dihydromethanopterin; 2,5-Diamino-6-(5'-triphosphoryl-3',4'-trihydroxy-2'-oxopentyl)-amino-4-oxopyrimidine; Biopterin; THF-L-glutamate; 4-Amino-4-deoxychorismate; 4a-Hydroxytetrahydrobiopterin; 7-Cyano-7-carbaguanine; 7-Aminomethyl-7-carbaguanine; Molybdoenzyme molybdenum cofactor; Precursor Z; Tetrahydrosarcinapterin; Adenylated molybdopterin; Guanylyl molybdenum cofactor; 6-Carboxy-5,6,7,8-tetrahydropterin; 7-Carboxy-7-carbaguanine; L-threo-Tetrahydrobiopterin; 4-(beta-D-Ribofuranosyl)aniline 5'-phosphate; N-[(7,8-Dihydropterin-6-yl)methyl]-4-(beta-D-ribofuranosyl)aniline 5'-phosphate; 7,8-Dihydroneopterin 2'-phosphate; 7,8-Dihydroneopterin 2',3'-cyclic phosphate; 5,6,7,8-Tetrahydromonapterin; 7,8-Dihydromonapterin; 7,8-Dihydroxanthopterin; 7,8-Dihydromonapterin 3'-triphosphate; 4-(beta-D-Ribofuranosyl)phenol 5'-phosphate; (8S)-3',8-Cyclo-7,8-dihydroguanosine 5'-triphosphate; Cytidylyl molybdenum cofactor; Thio-molybdenum cofactor; 6-(1'-Hydroxy-2'-oxopropyl)-tetrahydropterin

The pathway described above: Folate biosynthesis - Escherichia coli O104:H4 2011C-3493 (EAEC)
KEGG pathway esl00790
Class: Metabolism > Metabolism of cofactors and vitamins

Modules complete in this genome
- Tetrahydrofolate biosynthesis, GTP => THF (M00126)
- Molybdenum cofactor biosynthesis, GTP => molybdenum cofactor (M00880)
- PreQ1 biosynthesis, GTP => 7-Aminomethyl-7-deazaguanine (M00988)

Related pathways
- Purine metabolism; Benzoate degradation; Phenylalanine, tyrosine and tryptophan biosynthesis; One carbon pool by folate; Methane metabolism
